SRR9220469.asm1 (Gibbons-Lab/2021_microbiome_course_data): Purine metabolism (De novo)
Organism: an organism or community that the file does not name
3 reactions and 4 genes.
The model file names no subsystems; reactions are grouped by the subsystem or pathway that their identifiers have in BiGG, VMH, KEGG or MetaCyc, so a group may be only a fragment of its pathway.

- ATP + Glycine + 5-Phospho-beta-D-ribosylamine <=> ADP + N1-(5-Phospho-D-ribosyl)glycinamide + H+ + Phosphate in the cytosol. Phosphoribosylamine---glycine ligase (EC 6.3.4.13), encoded by k141_1_61.
- ATP + 2-(Formamido)-N1-(5-phospho-D-ribosyl)acetamidine => ADP + 5-amino-1-(5-phospho-D-ribosyl)imidazole + Phosphate + H+ in the cytosol. Phosphoribosylformylglycinamidine cyclo-ligase (EC 6.3.3.1), encoded by k141_1_62.
- 5-amino-1-(5-phospho-D-ribosyl)imidazole + ATP + CO2 + H2O => 5-amino-1-(5-phospho-D-ribosyl)imidazole-4-carboxylate + ADP + 2 H+ + Phosphate in the cytosol. Phosphoribosylaminoimidazole carboxylase  ATP dependent, encoded by k141_1_51 and k141_1_52.

Genes: k141_1_51, k141_1_52, k141_1_61, k141_1_62